Nostoc-punctiforme (paromita98/RECONSTRUCTION-OF-GENOME-SCALE-METABOLIC-MODEL): PWY-8187
Organism: Nostoc punctiforme
9 reactions and 1 gene.

1. L-Ornithine:2-oxo-acid aminotransferase (rxn00467_c0), EC 2.6.1.13
   2-Oxoglutarate + Ornithine <=> L-Glutamate + L-Glutamate5-semialdehyde  (cytosol)

2. L-glutamate 5-semialdehyde dehydratase (spontaneous) (rxn02374_c0)
   L-Glutamate5-semialdehyde => H2O + H+ + 1-Pyrroline-5-carboxylate  (cytosol)

3. L-Proline:NAD+ 5-oxidoreductase (rxn00929_c0), EC 1.5.1.2
   2 H+ + NADH + 1-Pyrroline-5-carboxylate => NAD + L-Proline  (cytosol)

4. proline oxidase (rxn13741_c0), EC 1.5.1.2
   L-Proline + Ubiquinone-8 => H+ + 1-Pyrroline-5-carboxylate + Ubiquinol-8  (cytosol)

5. L-Proline:NADP+ 5-oxidoreductase (rxn00931_c0), EC 1.5.1.2
   2 H+ + NADPH + 1-Pyrroline-5-carboxylate => NADP + L-Proline  (cytosol)

6. L-ornithine:2-oxoglutarate aminotransferase (rxn00468_c0), EC 2.6.1.13
   2-Oxoglutarate + Ornithine => H2O + H+ + L-Glutamate + 3,4-Dihydro-2H-Pyrrole-2-carboxylate  (cytosol)

7. Carbamoyl-phosphate:L-ornithine carbamoyltransferase (rxn01019_c0), EC 2.1.3.3
   Carbamoylphosphate + Ornithine => Phosphate + H+ + Citrulline  (cytosol)
   Genes: NC_010628_1_5574946_5575869

8. trans-4-Hydroxy-L-proline:NAD+ 5-oxidoreductase (rxn02356_c0), EC 1.5.1.2
   NAD + trans-4-Hydroxy-L-proline => 2 H+ + NADH + 3-Hydroxy-L-1-pyrroline-5-carboxylate  (cytosol)

9. trans-4-Hydroxy-L-proline:NADP+ 5-oxidoreductase (rxn02358_c0), EC 1.5.1.2
   NADP + trans-4-Hydroxy-L-proline => 2 H+ + NADPH + 3-Hydroxy-L-1-pyrroline-5-carboxylate  (cytosol)